One subsystem of E. coli iJR904 (bioasp/meneco-pp), a genome-scale metabolic model of an organism or community that the file does not name: 6 reactions.
The model file names no subsystems; reactions are grouped by the subsystem or pathway that their identifiers have in BiGG, VMH, KEGG or MetaCyc, so a group may be only a fragment of its pathway.

1. NADH:flavorubredoxin oxidoreductase, EC 1.7.1.14
   H+ + NADH + 2 Nitric oxide -> H2O + NAD+ + Nitrous oxide  (cytosol)

2. Nitrate reductase (Ubiquinol-8)
   Ubiquinol-8 [cytosol] + Nitrate [periplasm] -> Nitrite [periplasm] + H2O [periplasm] + Ubiquinone-8 [cytosol]

3. Nitrite Reductase (Ubiquinole-8, periplasm)
   3 Ubiquinol-8 [cytosol] + 2 H+ [periplasm] + Nitrite [periplasm] -> Ammonium [periplasm] + 2 H2O [periplasm] + 3 Ubiquinone-8 [cytosol]

4. Oxamate transcarbamoylase, EC 2.1.3.5
   Oxalureate + Phosphate -> Carbamoyl phosphate + Oxamate  (cytosol)

5. Tyramine:oxygen oxidoreductase(deaminating)(flavin-containing) (periplasm), EC 1.4.3.21, 1.4.3.22, 1.4.3.4
   H2O + O2 + Tyramine -> 4-Hydroxyphenylacetaldehyde + Hydrogen peroxide + Ammonium  (periplasm)

6. Ureidoglycolate hydrolase, EC 3.5.1.116, 3.5.3.19
   2 H+ + H2O + (-)-Ureidoglycolate -> CO2 + 2 Ammonium + Glyoxylate  (cytosol)

Subsystem: Nitrogen metabolism